1950496.0 (lanl/friendlyNets): Purine metabolism
Organism: Bacteroidales bacterium UBA3672
54 reactions and 32 genes.
The model file names no subsystems; reactions are grouped by the subsystem or pathway that their identifiers have in BiGG, VMH, KEGG or MetaCyc, so a group may be only a fragment of its pathway.

1. XTP pyrophosphohydrolase (rxn01962_c0), EC 3.6.1.-, 3.6.1.19, 3.6.1.66
   XTP + H2O → XMP + PPi + 2 H+  (cytosol)
   Genes: MDA3824083.1

2. Xanthosine-5'-phosphate:L-glutamine amido-ligase (AMP-forming) (rxn00917_c0), EC 6.3.5.2
   H2O + ATP + L-Glutamine + XMP → PPi + AMP + L-Glutamate + 3 H+ + GMP  (cytosol)
   Genes: MDA3822037.1 or MDA3822899.1 or MDA3822037.1 or MDA3822899.1

3. Guanosine 5'-monophosphate phosphohydrolase (rxn00913_c0), EC 3.1.3.5
   GMP + H2O → Guanosine + Phosphate  (cytosol)
   Genes: MDA3823468.1 or MDA3823972.1

4. guanosine:phosphate alpha-D-ribosyltransferase (rxn01548_c0), EC 2.4.2.1, 2.4.2.15
   Phosphate + Guanosine ⇌ Guanine + Ribose 1-phosphate  (cytosol)
   Genes: MDA3821671.1

5. GMP:diphosphate 5-phospho-alpha-D-ribosyltransferase (rxn00915_c0), EC 2.4.2.22, 2.4.2.7, 2.4.2.8
   PRPP + Guanine → PPi + H+ + GMP  (cytosol)
   Genes: MDA3822786.1

6. ATP:GMP phosphotransferase (rxn00239_c0), EC 2.7.4.8
   ATP + H+ + GMP → ADP + GDP  (cytosol)

7. Deoxyguanosine:orthophosphate ribosyltransferase (rxn01446_c0), EC 2.4.2.1, 2.4.2.4
   Phosphate + Deoxyguanosine ⇌ Guanine + deoxyribose-1-phosphate  (cytosol)
   Genes: MDA3821671.1

8. Guanosine ribohydrolase (rxn01226_c0), EC 3.2.2.1, 3.2.2.8
   H2O + Guanosine ⇌ D-Ribose + Guanine  (cytosol)
   Genes: MDA3822269.1

9. Xanthosine ribohydrolase (rxn01545_c0), EC 3.2.2.1, 3.2.2.8
   Xanthosine + H2O ⇌ D-Ribose + XAN  (cytosol)
   Genes: MDA3822269.1

10. Inosine ribohydrolase (rxn01299_c0), EC 3.2.2.1, 3.2.2.2, 3.2.2.8
   H2O + Inosine ⇌ D-Ribose + HYXN  (cytosol)
   Genes: MDA3822269.1

11. IMP:diphosphate phospho-D-ribosyltransferase (rxn00836_c0), EC 2.4.2.8
   PRPP + HYXN → IMP + PPi + H+  (cytosol)
   Genes: MDA3822786.1

12. IMP:L-aspartate ligase (GDP-forming) (rxn00838_c0), EC 6.3.4.4
   GTP + L-Aspartate + IMP → Adenylosuccinate + Phosphate + GDP + 2 H+  (cytosol)
   Genes: MDA3822225.1

13. Inosine 5'-monophosphate phosphohydrolase (rxn00831_c0), EC 3.1.3.5, 3.1.3.99
   H2O + IMP → Phosphate + Inosine  (cytosol)
   Genes: MDA3823972.1 or MDA3823468.1

14. inosine:phosphate alpha-D-ribosyltransferase (rxn01358_c0), EC 2.4.2.1, 2.4.2.15
   Phosphate + Inosine ⇌ Ribose 1-phosphate + HYXN  (cytosol)
   Genes: MDA3821671.1

15. Deoxyinosine:orthophosphate ribosyltransferase (rxn01985_c0), EC 2.4.2.1, 2.4.2.4
   Phosphate + Deoxyinosine ⇌ HYXN + deoxyribose-1-phosphate  (cytosol)
   Genes: MDA3821671.1

16. Deoxyadenosine:orthophosphate ribosyltransferase (rxn01859_c0), EC 2.4.2.1
   Phosphate + Deoxyadenosine ⇌ deoxyribose-1-phosphate + Adenine  (cytosol)
   Genes: MDA3821671.1

17. Adenine aminohydrolase (rxn00926_c0), EC 3.5.4.2
   Adenine + H2O + H+ → NH3 + HYXN  (cytosol)
   Genes: MDA3822086.1

18. AMP phosphoribohydrolase (rxn00131_c0), EC 3.2.2.4
   H2O + AMP ⇌ ribose-5-phosphate + Adenine  (cytosol)
   Genes: MDA3823415.1

19. Adenosine:phosphate alpha-D-ribosyltransferase (rxn01138_c0), EC 2.4.2.1
   Phosphate + Adenosine ⇌ Adenine + Ribose 1-phosphate  (cytosol)
   Genes: MDA3821671.1

20. Xanthosine:orthophosphate ribosyltransferase (rxn01649_c0), EC 2.4.2.-, 2.4.2.1
   Phosphate + Xanthosine ⇌ XAN + Ribose 1-phosphate  (cytosol)
   Genes: MDA3821671.1

21. IMP 1,2-hydrolase (decyclizing) (rxn00832_c0), EC 2.1.2.3, 3.5.4.10
   H2O + IMP ⇌ FAICAR  (cytosol)
   Genes: MDA3822959.1 or MDA3821642.1

22. 10-Formyltetrahydrofolate:5'-phosphoribosyl-5-amino-4-imidazolecarboxamide formyltransferase (rxn03137_c0), EC 2.1.2.3
   AICAR + 10-Formyltetrahydrofolate ⇌ Tetrahydrofolate + FAICAR  (cytosol)
   Genes: MDA3821642.1

23. 10-Formyltetrahydrofolate:5'-phosphoribosylglycinamide formyltransferase (rxn03004_c0), EC 2.1.2.2
   10-Formyltetrahydrofolate + GAR ⇌ H+ + Tetrahydrofolate + N-Formyl-GAR  (cytosol)
   Genes: MDA3823298.1

24. 5'-Phosphoribosylformylglycinamide:L-glutamine amido-ligase (ADP-forming) (rxn03084_c0), EC 6.3.5.3
   H2O + ATP + L-Glutamine + N-Formyl-GAR → ADP + Phosphate + L-Glutamate + H+ + 5'-Phosphoribosylformylglycinamidine  (cytosol)
   Genes: (MDA3821699.1 or MDA3821886.1) and MDA3821699.1

25. 2-(Formamido)-N1-(5-phosphoribosyl)acetamidine cyclo-ligase (ADP-forming) (rxn02937_c0), EC 6.3.3.1
   5'-Phosphoribosylformylglycinamidine + ATP → AIR + ADP + Phosphate + H+  (cytosol)
   Genes: MDA3823139.1

26. ATP:guanosine 5'-phosphotransferase (rxn00914_c0), EC 2.7.1.73
   ATP + Guanosine → ADP + H+ + GMP  (cytosol)

27. Xanthosine 5'-phosphate phosphohydrolase (rxn01961_c0), EC 3.1.3.5
   H2O + XMP → Phosphate + Xanthosine  (cytosol)
   Genes: MDA3823972.1 or MDA3823468.1

28. guanosine-3',5'-bis(diphosphate) 3'-diphosphohydrolase (rxn00242_c0), EC 3.1.7.2
   Guanosine 3',5'-bis(diphosphate) + H2O → PPi + GDP  (cytosol)
   Genes: MDA3821890.1 or MDA3823186.1

29. Inosine 5'-triphosphate pyrophosphohydrolase (rxn00514_c0), EC 3.6.1.-, 3.6.1.19, 3.6.1.8
   ITP + H2O → PPi + 2 H+ + IMP  (cytosol)
   Genes: MDA3824083.1

30. ATP:AMP phosphotransferase (rxn00097_c0), EC 2.7.4.3
   ATP + AMP + H+ ⇌ 2 ADP  (cytosol)
   Genes: MDA3822785.1

31. dGTP:pyruvate 2-O-phosphotransferase (rxn01354_c0), EC 2.7.1.40
   dGTP + Pyruvate ⇌ dGDP + Phosphoenolpyruvate + H+  (cytosol)
   Genes: MDA3821695.1

32. dATP:pyruvate 2-O-phosphotransferase (rxn00840_c0), EC 2.7.1.40
   Pyruvate + dATP ⇌ Phosphoenolpyruvate + H+ + dADP  (cytosol)
   Genes: MDA3821695.1

33. ATP:dAMP phosphotransferase (rxn01127_c0), EC 2.7.4.11, 2.7.4.3
   ATP + H+ + dAMP ⇌ ADP + dADP  (cytosol)
   Genes: MDA3822785.1

34. 5-phosphoribosylamine:diphosphate phospho-alpha-D-ribosyltransferase (glutamate-amidating) (rxn00790_c0), EC 2.4.2.14
   H2O + L-Glutamine + PRPP → 5-Phosphoribosylamine + PPi + L-Glutamate + H+  (cytosol)
   Genes: MDA3821429.1 or MDA3824214.1

35. 5-Phospho-D-ribosylamine:glycine ligase (ADP-forming) (rxn02895_c0), EC 6.3.4.13
   ATP + Glycine + 5-Phosphoribosylamine → ADP + Phosphate + H+ + GAR  (cytosol)
   Genes: MDA3822183.1

36. Adenosine 5'-monophosphate phosphohydrolase (rxn00132_c0), EC 3.1.3.5
   H2O + AMP → Phosphate + Adenosine  (cytosol)
   Genes: MDA3823972.1

37. 5-carboxyamino-1-(5-phospho-D-ribosyl)imidazole carboxymutase (rxn05115_c0), EC 5.4.99.18
   5-phosphoribosyl-5-carboxyaminoimidazole ⇌ 5'-Phosphoribosyl-4-carboxy-5-aminoimidazole  (cytosol)
   Genes: MDA3822787.1

38. 1-(5-Phosphoribosyl)-5-amino-4-carboxyimidazole:L-aspartate ligase (ADP-forming) (rxn03147_c0), EC 6.3.2.6
   5'-Phosphoribosyl-4-carboxy-5-aminoimidazole + ATP + L-Aspartate → SAICAR + ADP + Phosphate + H+  (cytosol)
   Genes: MDA3821585.1

39. ATP:sulfate adenylyltransferase (rxn00379_c0), EC 2.7.7.4
   ATP + Sulfate → PPi + APS  (cytosol)
   Genes: MDA3821987.1 or MDA3821986.1

40. GTP:pyruvate 2-O-phosphotransferase (rxn00304_c0), EC 2.7.1.40
   Pyruvate + GTP → GDP + Phosphoenolpyruvate + H+  (cytosol)
   Genes: MDA3821695.1

41. ATP:GTP 3'-diphosphotransferase (rxn00303_c0), EC 2.7.6.5
   ATP + GTP → Guanosine 5'-triphosphate,3'-diphosphate + AMP + 2 H+  (cytosol)
   Genes: MDA3821890.1 or MDA3823186.1

42. ATP diphosphate-lyase (cyclizing; 3',5'-cyclic-AMP-forming) (rxn00065_c0), EC 4.6.1.1
   ATP → cAMP + PPi + H+  (cytosol)
   Genes: MDA3823155.1

43. 2'-Deoxyguanosine 5'-triphosphate diphosphohydrolase (rxn01351_c0), EC 3.6.1.-, 3.6.1.19
   H2O + dGTP → PPi + 2 H+ + dGMP  (cytosol)
   Genes: MDA3821588.1

44. 2'-Deoxyguanosine 5'-monophosphate phosphohydrolase (rxn01445_c0), EC 3.1.3.5
   dGMP + H2O → Deoxyguanosine + Phosphate  (cytosol)
   Genes: MDA3823972.1 or MDA3823468.1

45. ATP:deoxyguanosine 5'-phosphotransferase (rxn01444_c0), EC 2.7.1.113
   ATP + Deoxyguanosine → ADP + H+ + dGMP  (cytosol)
   Genes: MDA3822944.1 and MDA3822944.1

46. ATP:(d)GMP phosphotransferase (rxn01509_c0), EC 2.7.4.12, 2.7.4.8
   ATP + H+ + dGMP → ADP + dGDP  (cytosol)

47. GTP diphosphohydrolase (diphosphate-forming) (rxn00301_c0), EC 3.6.1.19, 3.6.1.8
   H2O + GTP → PPi + 2 H+ + GMP  (cytosol)
   Genes: MDA3821588.1

48. 2'-Deoxyguanosine 5'-diphosphate:oxidized-thioredoxin 2'-oxidoreductase (rxn05233_c0), EC 1.17.4.1
   GDP + trdrd → H2O + dGDP + trdox  (cytosol)
   Genes: MDA3822921.1

49. ATP diphosphohydrolase (diphosphate-forming) (rxn00063_c0), EC 3.6.1.8
   H2O + ATP → PPi + AMP + 2 H+  (cytosol)
   Genes: MDA3821588.1

50. 2'-Deoxyinosine-5'-triphosphate pyrophosphohydrolase (rxn02518_c0), EC 3.6.1.-, 3.6.1.19
   dITP + H2O → dIMP + PPi + 2 H+  (cytosol)
   Genes: MDA3824083.1

51. rxn04457 (rxn04457_c0)
   5-Hydroxy-2-oxo-4-ureido-2,5-dihydro-1H-imidazole-5-carboxylate → (R)-Allantoin + CO2  (cytosol)

52. ATP:GDP phosphotransferase (rxn00237_c0), EC 2.7.4.6
   ATP + GDP → ADP + GTP  (cytosol)

53. ATP:deoxyadenosine 5'-phosphotransferase (rxn01508_c0), EC 2.7.1.76
   ATP + Deoxyadenosine → dAMP + ADP + H+  (cytosol)
   Genes: MDA3822944.1 and MDA3822944.1

54. 2'-Deoxyadenosine 5'-monophosphate phosphohydrolase (rxn01507_c0), EC 3.1.3.5
   H2O + dAMP → Phosphate + Deoxyadenosine  (cytosol)
   Genes: MDA3823468.1 or MDA3823972.1